1196186.3 (emmamglass/PATHGENN): Pyrimidine metabolism
Organism: Listeria monocytogenes serotype 1/2a str. 08-7669
64 reactions and 55 genes.
The model file names no subsystems; reactions are grouped by the subsystem or pathway that their identifiers have in BiGG, VMH, KEGG or MetaCyc, so a group may be only a fragment of its pathway.
The model names genes by KEGG entries, such as pbut:DTO10_09525. These are probably homologs, not this organism's own genes.

- CMP + H2O → Cytidine + Phosphate in the cytosol. Cytidine-5'-Monophosphate Phosphohydrolase (EC 3.1.3.5, 3.1.3.91), encoded by pbut:DTO10_09525 or lmr:LMR479A_0138 or bih:BIP78_1623 or pdh:B9T62_01610.
- H2O + H+ + Cytidine ⇌ NH3 + Uridine in the cytosol. Cytidine Deaminase (EC 3.5.4.5), encoded by lmo:lmo1463 or sagp:V193_04415.
- Phosphate + Uridine ⇌ Ribose 1-phosphate + Uracil in the cytosol. Uridine:Phosphate Alpha-D-Ribosyltransferase (EC 2.4.2.2, 2.4.2.3), encoded by lmn:LM5578_2195.
- Phosphate + Deoxyuridine ⇌ Uracil + deoxyribose-1-phosphate in the cytosol. deoxyuridine:orthophosphate 2-deoxy-D-ribosyltransferase (EC 2.4.2.1, 2.4.2.23, 2.4.2.3), encoded by lmn:LM5578_2195 or lmo:lmo1953 or lmo:lmo1856.
- Uracil + PRPP → PPi + H+ + UMP in the cytosol. UMP diphosphorylase (EC 2.4.2.9), encoded by lmo:lmo2538 or lmo:lmo1840.
- UMP + H2O → Uridine + Phosphate in the cytosol. Rxnqt-4150 (EC 3.1.3.5), encoded by pbut:DTO10_09525 or lmr:LMR479A_0138 or bih:BIP78_1623 or pdh:B9T62_01610.
- ITP + Uridine ⇌ H+ + IDP + UMP in the cytosol. ITP:uridine 5'-phosphotransferase (EC 2.7.1.48), encoded by lmo:lmo1497.
- ITP + Cytidine ⇌ CMP + H+ + IDP in the cytosol. ITP:cytidine 5'-phosphotransferase (EC 2.7.1.48), encoded by lmo:lmo1497.
- ATP + H+ + UMP ⇌ ADP + UDP in the cytosol. Ump Kinase (EC 2.7.4.14, 2.7.4.22, 2.7.4.4), encoded by lmo:lmo1313 or lmo:lmo1939.
- Uridine + dUTP ⇌ H+ + UMP + dUDP in the cytosol. dUTP:uridine 5'-phosphotransferase (EC 2.7.1.48), encoded by lmo:lmo1497.
- dGTP + Uridine ⇌ H+ + UMP + dGDP in the cytosol. dGTP:uridine 5'-phosphotransferase (EC 2.7.1.48), encoded by lmo:lmo1497.
- GTP + Uridine ⇌ GDP + H+ + UMP in the cytosol. GTP:uridine 5'-phosphotransferase (EC 2.7.1.48), encoded by lmo:lmo1497.
- UTP + Uridine ⇌ UDP + H+ + UMP in the cytosol. UTP:uridine 5'-phosphotransferase (EC 2.7.1.48), encoded by lmo:lmo1497.
- Uridine + dCTP ⇌ H+ + UMP + dCDP in the cytosol. dCTP:uridine 5'-phosphotransferase (EC 2.7.1.48), encoded by lmo:lmo1497.
- Uridine + TTP ⇌ H+ + UMP + dTDP in the cytosol. dTTP:uridine 5'-phosphotransferase (EC 2.7.1.48), encoded by lmo:lmo1497.
- ATP + Uridine ⇌ ADP + H+ + UMP in the cytosol. ATP:uridine 5'-phosphotransferase (EC 2.7.1.48), encoded by lmo:lmo1497.
- dATP + Uridine ⇌ H+ + UMP + dADP in the cytosol. dATP:uridine 5'-phosphotransferase (EC 2.7.1.48), encoded by lmo:lmo1497.
- dATP + Cytidine ⇌ CMP + H+ + dADP in the cytosol. dATP:cytidine 5'-phosphotransferase (EC 2.7.1.48), encoded by lmo:lmo1497.
- ATP + H+ + dTMP ⇌ dTDP + ADP in the cytosol. Thymidylate Kinase (EC 2.7.4.12, 2.7.4.13, 2.7.4.9), encoded by lmo:lmo2693.
- ATP + dTDP ⇌ TTP + ADP in the cytosol. Dtdp Phosphotransferase (EC 2.7.4.6), encoded by lmo:lmo1929.
- TTP + Cytidine ⇌ CMP + H+ + dTDP in the cytosol. dTTP:cytidine 5'-phosphotransferase (EC 2.7.1.48), encoded by lmo:lmo1497.
- dCDP + ATP ⇌ dCTP + ADP in the cytosol. Dcdp Phosphotransferase (EC 2.7.4.6), encoded by lmo:lmo1929.
- dCTP + H2O → PPi + 2 H+ + dCMP in the cytosol. dCTP nucleotidohydrolase (EC 3.6.1.12, 3.6.1.65, 3.6.1.9), encoded by tgr:Tgr7_0591.
- dCMP + H2O → Deoxycytidine + Phosphate in the cytosol. 5'-Nucleotidase (Dcmp) (EC 3.1.3.-, 3.1.3.5), encoded by pbut:DTO10_09525 or prq:CYG50_02685 or lmr:LMR479A_0138 or bih:BIP78_1623 or pdh:B9T62_01610.
- H2O + H+ + Deoxycytidine ⇌ NH3 + Deoxyuridine in the cytosol. Deoxycytidine aminohydrolase (EC 3.5.4.14, 3.5.4.5), encoded by lmo:lmo1463 or sagp:V193_04415.
- ATP + Deoxyuridine ⇌ ADP + H+ + dUMP in the cytosol. ATP:deoxyuridine 5'-phosphotransferase (EC 2.7.1.21), encoded by lmn:LM5578_2739.
- 5-10-Methylenetetrahydrofolate + dUMP → dTMP + Dihydrofolate in the cytosol. 5,10-Methylenetetrahydrofolate:dUMP C-methyltransferase (EC 2.1.1.45), encoded by lmn:LM5578_2076.
- H2O + dTMP → Thymidine + Phosphate in the cytosol. 5'-nucleotidase (dTMP) (EC 3.1.3.35, 3.1.3.5), encoded by pbut:DTO10_09525 or prq:CYG50_02685 or lmr:LMR479A_0138 or bih:BIP78_1623 or pdh:B9T62_01610.
- Phosphate + Thymidine ⇌ deoxyribose-1-phosphate + Thymine in the cytosol. Thymidine:Phosphate Deoxy-Alpha-D-Ribosyltransferase (EC 2.4.2.2, 2.4.2.4), encoded by lmn:LM5578_2195.
- 5-Methylcytosine + H2O + H+ ⇌ Thymine + NH3 in the cytosol. 5-Methylcytosine aminohydrolase (EC 3.5.4.1), encoded by sfa:Sfla_2548.
- Thymidine + ATP ⇌ dTMP + ADP + H+ in the cytosol. ATP:thymidine 5'-phosphotransferase (EC 2.7.1.21), encoded by lmn:LM5578_2739.
- H2O + dUMP → Deoxyuridine + Phosphate in the cytosol. 5'-Nucleotidase (Dump) (EC 3.1.3.5), encoded by pbut:DTO10_09525 or prq:CYG50_02685 or lmr:LMR479A_0138 or bih:BIP78_1623 or pdh:B9T62_01610.
- ATP + H+ + dUMP ⇌ dUDP + ADP in the cytosol. ATP:dUMP phosphotransferase (EC 2.7.4.4, 2.7.4.9), encoded by lmo:lmo2693.
- ATP + dUDP ⇌ ADP + dUTP in the cytosol. Dudp Phosphotransferase (EC 2.7.4.6), encoded by lmo:lmo1929.
- dUTP + H2O → PPi + 2 H+ + dUMP in the cytosol. Dutp Pyrophosphatase (EC 3.6.1.19, 3.6.1.23), encoded by lmn:LM5578_1838 or ntr:B0W44_04475 or lmn:LM5578_1312 or gct:GC56T3_0826.
- H2O + H+ + dCMP ⇌ NH3 + dUMP in the cytosol. Dcmp Aminohydrolase (EC 3.5.4.12), encoded by lmn:LM5578_1625.
- dUTP + Cytidine ⇌ CMP + H+ + dUDP in the cytosol. dUTP:cytidine 5'-phosphotransferase (EC 2.7.1.48), encoded by lmo:lmo1497.
- UDP + trdrd ⇌ H2O + dUDP + trdox in the cytosol. 2'-Deoxyuridine 5'-diphosphate:oxidized-thioredoxin (EC 1.17.4.1), encoded by lmo:lmo2155 or naa:Nps_03390 or lmo:lmo2154.
- trdox + NADPH + H+ ⇌ trdrd + NADP in the cytosol. Thioredoxin Reductase (Nadph) (EC 1.6.4.5, 1.8.1.9), encoded by rop:ROP_71870 or tfa:BW733_11380 or hcv:FTV88_2844 or elm:ELI_0642 or cte:CT1512 or lmo:lmo2478 or chg:AXF12_10775 or git:C6V83_10585 or mvq:MYVA_2637.
- CDP + trdrd ⇌ H2O + dCDP + trdox in the cytosol. 2'-Deoxycytidine diphosphate:oxidized-thioredoxin 2'-oxidoreductase (EC 1.17.4.1), encoded by lmo:lmo2155 or naa:Nps_03390 or lmo:lmo2154.
- H2O + dCDP → Phosphate + 2 H+ + dCMP in the cytosol. dCDP nucleotidohydrolase (EC 3.6.1.12, 3.6.1.6), encoded by tgr:Tgr7_0591.
- ATP + H+ + dCMP ⇌ ADP + dCDP in the cytosol. Cytidylate Kinase (EC 2.7.4.14, 2.7.4.25), encoded by lmo:lmo1939.
- dCTP + Cytidine ⇌ CMP + H+ + dCDP in the cytosol. dCTP:cytidine 5'-phosphotransferase (EC 2.7.1.48), encoded by lmo:lmo1497.
- dGTP + Cytidine ⇌ CMP + H+ + dGDP in the cytosol. dGTP:cytidine 5'-phosphotransferase (EC 2.7.1.48), encoded by lmo:lmo1497.
- Uracil + ribose-5-phosphate ⇌ H2O + Pseudouridine 5'-phosphate in the cytosol. 5-ribosyluracil 5-phosphate synthetase (EC 3.2.-.-, 4.2.1.70), encoded by lmo:lmo2340.
- Pseudouridine + ATP ⇌ Pseudouridine 5'-phosphate + ADP + H+ in the cytosol. ATP:pseudouridine 5'-phosphotransferase (EC 2.7.1.83), encoded by lmh:LMHCC_0265.
- Cytosine + Ribose 1-phosphate → Phosphate + Cytidine in the cytosol. Cytidine:orthophosphate alpha-D-ribosyltransferase (EC 2.4.2.2), encoded by lmn:LM5578_2195.
- UTP + Cytidine ⇌ UDP + CMP + H+ in the cytosol. UTP:cytidine 5'-phosphotransferase (EC 2.7.1.48), encoded by lmo:lmo1497.
- ATP + Cytidine ⇌ ADP + CMP + H+ in the cytosol. ATP:cytidine 5'-phosphotransferase (EC 2.7.1.-, 2.7.1.213, 2.7.1.48), encoded by lmo:lmo1497.
- GTP + Cytidine ⇌ GDP + CMP + H+ in the cytosol. GTP:cytidine 5'-phosphotransferase (EC 2.7.1.-, 2.7.1.48), encoded by lmo:lmo1497.
- H2O + 2 ATP + L-Glutamine + H2CO3 → Carbamoylphosphate + 2 ADP + Phosphate + L-Glutamate + 2 H+ in the cytosol. CARBPSYN-RXN (EC 6.3.5.5), encoded by lmo:lmo1835 or lmo:lmo1836 or haxi:HAALTHF_04080n.
- L-Aspartate + Carbamoylphosphate → N-Carbamoyl-L-aspartate + Phosphate + H+ in the cytosol. ASPCARBTRANS-RXN (EC 2.1.3.2), encoded by smag:AN936_04810 or lmn:LM5578_2040.
- H+ + N-Carbamoyl-L-aspartate ⇌ H2O + S-Dihydroorotate in the cytosol. Dihydroorotase (EC 3.5.2.3), encoded by lmn:LM5578_2039.
- S-Dihydroorotate + NAD ⇌ Orotate + NADH + H+ in the cytosol. (S)-Dihydroorotate:Nad+ Oxidoreductase (EC 1.3.1.14, 1.3.3.2), encoded by lmo:lmo1833 or tha:TAM4_1200 or tsu:Tresu_2513.
- Orotidylic acid + PPi + H+ ⇌ PRPP + Orotate in the cytosol. OPRT (EC 2.4.2.10), encoded by lmn:LM5578_2033.
- Hydracrylic acid + NADP ⇌ 3-Oxopropanoate + NADPH + H+ in the cytosol. 3-Hydroxypropionate:Nadp+ Oxidoreductase (EC 1.1.1.-, 1.1.1.298), encoded by lok:Loa_02425 or kpd:CW740_11320.
- H2O + H+ + Cytosine → NH3 + Uracil in the cytosol. Cytosine aminohydrolase (EC 3.5.4.1), encoded by sfa:Sfla_2548.
- ATP + UDP ⇌ ADP + UTP in the cytosol. ATP:UDP phosphotransferase (EC 2.7.4.6), encoded by lmo:lmo1929.
- H2O + ATP + L-Glutamine + UTP → ADP + Phosphate + L-Glutamate + CTP + 2 H+ in the cytosol. CTP synthase (EC 6.3.4.2), encoded by lmo:lmo2559 or hhm:BN341_18130.
- ATP + CDP ⇌ ADP + CTP in the cytosol. ATP:CDP phosphotransferase (EC 2.7.4.6), encoded by lmo:lmo1929.
- ATP + NH3 + UTP → ADP + Phosphate + CTP + 2 H+ in the cytosol. Utp:Ammonia Ligase (Adp-Forming) (EC 6.3.4.2), encoded by lmo:lmo2559 or hhm:BN341_18130.
- 2'-Deoxy-5-hydroxymethylcytidine-5'-diphosphate + ATP ⇌ 2'-Deoxy-5-hydroxymethylcytidine-5'-triphosphate + ADP in the cytosol. Atp:2'-Deoxy-5-Hydroxymethylcytidine-5'-Diphosphate Phosphotransferase (EC 2.7.4.6), encoded by lmo:lmo1929.
- ATP + CMP + H+ ⇌ ADP + CDP in the cytosol. Cytidylate Kinase (EC 2.7.4.14, 2.7.4.25), encoded by lmo:lmo1939.
- H+ + Orotidylic acid → CO2 + UMP in the cytosol. ODCase (EC 4.1.1.23), encoded by lmo:lmo1832.